Pyruvate metabolism in an organism or community that the file does not name
Subsystem of FNED7-bin-2_model_KBase_model (celawson87/reverseEcology), a genome-scale metabolic model of an organism or community that the file does not name. It holds 5 reactions and 5 genes.
The model file names no subsystems; reactions are grouped by the subsystem or pathway that their identifiers have in BiGG, VMH, KEGG or MetaCyc, so a group may be only a fragment of its pathway.

1. phosphate oxaloacetate carboxy lyase adding phosphatephosphoenolpyruvate forming (rxn00251_c0), EC 4.1.1.31
   Phosphate + Oxaloacetate + H+ ⇌ H2O + CO2 + Phosphoenolpyruvate  (cytosol_0)
   Genes: FNED7-bin-2.genome.CDS.1779

2. (S)-Lactate:ferricytochrome-c 2-oxidoreductase (rxn00145_c0), EC 1.1.2.3
   2 Cytochrome c3+ + L-Lactate ⇌ Pyruvate + 2 H+ + 2 Cytochrome c2+  (cytosol_0)
   Genes: FNED7-bin-2.genome.CDS.1632

3. (S)-Malate:NADP+ oxidoreductase(oxaloacetate-decarboxylating) (rxn00161_c0), EC 1.1.1.40
   NADP + L-Malate → NADPH + CO2 + Pyruvate  (cytosol_0)
   Genes: FNED7-bin-2.genome.CDS.1514

4. S lactate acetaldehyde lyase formate forming (rxn00542_c0), EC 4.1.2.36
   L-Lactate ⇌ Formate + Acetaldehyde  (cytosol_0)
   Genes: FNED7-bin-2.genome.CDS.2123

5. S Lactoylglutathione hydrolase (rxn01274_c0), EC 3.1.2.6
   H2O + (R)-S-Lactoylglutathione → GSH + H+ + D-Lactate  (cytosol_0)
   Genes: FNED7-bin-2.genome.CDS.2644